Lactobacillus plantarum strain Nizo3400 (Tjmoutinho/Lactobacillus): Naphthalene degradation
Organism: Lactiplantibacillus plantarum
7 reactions and 6 genes.
The model file names no subsystems; reactions are grouped by the subsystem or pathway that their identifiers have in BiGG, VMH, KEGG or MetaCyc, so a group may be only a fragment of its pathway.

reaction | equation | compartment | EC | gene rule | PMID
rxn04723_c: rxn04723 | H2O + NAD + 3-Methylsalicylaldehyde <=> NADH + 2 H+ + 3-Methylsalicylate | cytosol | 1.2.1.- | 1590_._222_._peg_._684 | -
rxn04736_c: (2-naphthyl)methanol:NAD+ oxidoreductase | NAD + (2-Naphthyl)methanol <=> NADH + H+ + 2-Naphthaldehyde | cytosol | 1.1.1.1 | 1590_._222_._peg_._1550 or 1590_._222_._peg_._2197 or 1590_._222_._peg_._266 or 1590_._222_._peg_._3262 or 1590_._222_._peg_._817 | -
rxn04737_c: rxn04737 | H2O + NAD + 2-Naphthaldehyde <=> NADH + 2 H+ + 2-Naphthoic acid | cytosol | 1.2.1.- | 1590_._222_._peg_._684 | -
rxn02107_c: salicylaldehyde:NAD+ oxidoreductase | H2O + NAD + Salicylaldehyde <=> NADH + 2 H+ + SALC | cytosol | 1.2.1.-, 1.2.1.65 | 1590_._222_._peg_._684 | -
rxn04726_c: 1-hydroxymethylnaphthalene:NAD+ oxidoreductase | NAD + 1-Naphthalenemethanol <=> NADH + H+ + 1-Naphthaldehyde | cytosol | 1.1.1.1 | 1590_._222_._peg_._1550 or 1590_._222_._peg_._2197 or 1590_._222_._peg_._266 or 1590_._222_._peg_._3262 or 1590_._222_._peg_._817 | -
rxn04727_c: rxn04727 | H2O + NAD + 1-Naphthaldehyde <=> NADH + 2 H+ + 1-Naphthoic acid | cytosol | 1.2.1.- | 1590_._222_._peg_._684 | -
rxn04744_c: rxn04744 | H2O + NAD + 4-Hydroxymethylsalicylaldehyde <=> NADH + 2 H+ + 4-Hydroxymethylsalicylate | cytosol | 1.2.1.- | 1590_._222_._peg_._684 | -

Genes: 1590_._222_._peg_._684, 1590_._222_._peg_._1550, 1590_._222_._peg_._2197, 1590_._222_._peg_._266, 1590_._222_._peg_._3262, 1590_._222_._peg_._817